Pyrimidine catabolism in Blautia luti DSM 14534
Subsystem of AGORA2 Blautia luti DSM 14534, a genome-scale metabolic model of Blautia luti DSM 14534, version 2.01. It holds 10 reactions and 5 genes.

- dCMP + H2O + H+ ⇌ dUMP + Ammonium in the cytosol. DCMP Deaminase (EC 3.5.4.12), encoded by Blautia_luti_DSM_14534.RAST.CDS.653.
- dUMP + H2O → Deoxyuridine + phosphate in the cytosol. 5-Nucleotidase (dUMP) (EC 3.1.3.5, 3.1.3.89), encoded by Blautia_luti_DSM_14534.RAST.CDS.2675.
- 5,6-dihydrouracil + H2O → N-carbamoyl-beta-alaninate + H+ in the cytosol. Dihydropyrimidinase (5, 6-Dihydrouracil) (EC 3.5.2.2), encoded by Blautia_luti_DSM_14534.RAST.CDS.787.
- 5,6-dihydrothymine + H2O → 3-Ureidoisobutyrate + H+ in the cytosol. Dihydropyrimidinase (Dihydrothymine) (EC 3.5.2.2), encoded by Blautia_luti_DSM_14534.RAST.CDS.787.
- dUTP + H2O → dUMP + H+ + Diphosphate in the cytosol. DUTP Diphosphatase (EC 3.6.1.-, 3.6.1.23, 3.6.1.9), encoded by Blautia_luti_DSM_14534.RAST.CDS.1739.
- dCMP + H2O → Deoxycytidine + phosphate in the cytosol. 5-Nucleotidase (dCMP) (EC 3.1.3.5, 3.1.3.89), encoded by Blautia_luti_DSM_14534.RAST.CDS.2675.
- CMP + H2O → Cytidine + phosphate in the cytosol. 5-Nucleotidase (CMP) (EC 3.1.3.5, 3.1.3.91), encoded by Blautia_luti_DSM_14534.RAST.CDS.2675.
- dTMP + H2O → phosphate + Thymidine in the cytosol. 5-Nucleotidase (dTMP) (EC 3.1.3.35, 3.1.3.5, 3.1.3.89), encoded by Blautia_luti_DSM_14534.RAST.CDS.2675.
- H2O + P1,P4-Bis(5-uridyl) tetraphosphate; UppppU ⇌ 2 H+ + UMP + UTP in the cytosol. P1,P4-Bis(5-nucleosyl)-tetraphosphate nucleotidohydrolase (EC 3.6.1.17), encoded by Blautia_luti_DSM_14534.RAST.CDS.3489.
- H2O + UMP → phosphate + Uridine in the cytosol. 5-Nucleotidase (UMP) (EC 3.1.3.5), encoded by Blautia_luti_DSM_14534.RAST.CDS.2675.